Taurine and hypotaurine metabolism in Corynebacterium urealyticum DSM 7111
Subsystem of Path2Models BMID000000142317, a genome-scale metabolic model of Corynebacterium urealyticum DSM 7111. It holds 4 reactions and 4 genes.
The model assigns no subsystems; reactions are grouped by the KEGG pathway of their KEGG reaction, so a group may be only a fragment of its pathway. Arrows are two-way because the pipeline did not curate directions.

reaction | equation | compartment | EC | gene rule | PMID
acetyl-CoA:phosphate acetyltransferase | CoA + acetyl phosphate(2-) <=> acetyl-CoA(4-) + phosphate | intracellular | 2.3.1.8 | CU7111_1677 | -
ATP:acetate phosphotransferase | acetyl phosphate(2-) + ADP <=> acetate + ATP | intracellular | 2.7.2.1, 2.7.2.15 | CU7111_1676 | -
L-glutamate:NAD+ oxidoreductase (deaminating) | H2O + NAD(+) + L-glutamate <=> H(+) + NADH(2-) + NH4(+) + 2-oxoglutarate | intracellular | 1.4.1.2, 1.4.1.3, 1.4.1.4 | CU7111_0787 | -
L-Alanine:NAD+ oxidoreductase (deaminating) | H2O + L-alanine zwitterion + NAD(+) <=> H(+) + NADH(2-) + NH4(+) + pyruvate | intracellular | 1.4.1.1 | CU7111_1767 | -